One subsystem of Path2Models BMID000000140900, a genome-scale metabolic model of Hyphomicrobium denitrificans (strain ATCC 51888 / DSM 1869 / NCIB 11706 / TK 0415): 11 reactions and 16 genes.
The model assigns no subsystems; reactions are grouped by the KEGG pathway of their KEGG reaction, so a group may be only a fragment of its pathway. Arrows are two-way because the pipeline did not curate directions.

- beta-D-fructofuranose 6-phosphate(2-) <=> alpha-D-glucose 6-phosphate(2-) in the intracellular. alpha-D-Glucose 6-phosphate ketol-isomerase (EC 5.3.1.9), encoded by Hden_2602 or MetaCyc_GIWL_2637_MONOMER. KEGG R02740.
- alpha-D-glucose 6-phosphate(2-) <=> alpha-D-glucose 1-phosphate(2-) in the intracellular. alpha-D-Glucose 1-phosphate 1,6-phosphomutase (EC 5.4.2.10, 5.4.2.2, 5.4.2.5, 5.4.2.6, 5.4.2.8), encoded by Hden_1865 or MetaCyc_GIWL_1887_MONOMER. KEGG R00959.
- H(+) + diphosphate(3-) + UDP-D-glucose(2-) <=> H(+) + UTP (3-) + alpha-D-glucose 1-phosphate(2-) in the intracellular. UTP:alpha-D-glucose-1-phosphate uridylyltransferase (EC 2.7.7.9), encoded by Hden_2657 or MetaCyc_GIWL_2693_MONOMER. KEGG R00289.
- H2O + UDP-D-glucose(2-) <=> 2 H(+) + UMP(2-) + alpha-D-glucose 1-phosphate(2-) in the intracellular. UDP-glucose glucophosphohydrolase (EC 3.6.1.45, 3.6.1.8, 3.6.1.9), encoded by Hden_1692. KEGG R00287.
- H(+) + UDP + alpha,alpha-trehalose 6-phosphate(2-) <=> alpha-D-glucose 6-phosphate(2-) + UDP-D-glucose(2-) in the intracellular. UDPglucose:D-glucose-6-phosphate 1-alpha-D-glucosyltransferase (EC 2.4.1.15), encoded by Hden_1361 or MetaCyc_GIWL_1380_MONOMER. KEGG R02737, R06226.
- H(+) + alpha-D-glucose 6-phosphate(2-) + ADP <=> ATP + alpha-D-glucose in the intracellular. ATP:alpha-D-glucose 6-phosphotransferase (EC 2.7.1.1, 2.7.1.2), encoded by Hden_1360. KEGG R01786.
- H2O + alpha-D-glucose 6-phosphate(2-) <=> phosphate + alpha-D-glucose in the intracellular. alpha-D-Glucose 6-phosphate phosphohydrolase (EC 3.1.3.9), encoded by Hden_1360. KEGG R01788.
- H2O + UDP-D-glucose(2-) + 2 NAD(+) <=> 3 H(+) + 2 NADH(2-) + UDP-alpha-D-glucuronate(3-) in the intracellular. UDP-glucose:NAD+ 6-oxidoreductase (EC 1.1.1.22), encoded by Hden_3055 or MetaCyc_GIWL_3096_MONOMER. KEGG R00286.
- UDP-alpha-D-galacturonate <=> UDP-alpha-D-glucuronate(3-) in the intracellular. UDP-glucuronate 4-epimerase (EC 5.1.3.6), encoded by Hden_3127. KEGG R01385.
- UDP + Cellulose <=> UDP-D-glucose(2-) + Cellulose in the intracellular. UDP-glucose:glycogen 4-alpha-D-glucosyltransferase (EC 2.4.1.12), encoded by Hden_0496. KEGG R02889, R06023.
- H2O + alpha,alpha-trehalose 6-phosphate(2-) <=> alpha,alpha-trehalose + phosphate in the intracellular. Trehalose-6-phosphate phosphohydrolase (EC 3.1.3.12), encoded by Hden_1358 or MetaCyc_GIWL_1377_MONOMER. KEGG R02778, R06228.

Subsystem: Starch and sucrose metabolism